Transport, Inner Membrane in an organism or community that the file does not name (part 1 of 3)
Subsystem of MYb121 (Mvgnu/glyclact), a genome-scale metabolic model of an organism or community that the file does not name. It holds 373 reactions and 313 genes.
The model file names no subsystems; reactions are grouped by the subsystem or pathway that their identifiers have in BiGG, VMH, KEGG or MetaCyc, so a group may be only a fragment of its pathway.

- 1,2-Diacyl-sn-glycerol (ditetradecanoyl, n-C14:0) [periplasm] → 1,2-Diacyl-sn-glycerol (ditetradecanoyl, n-C14:0) [cytosol]. 1,2 diacylglycerol transport via flipping (periplasm to cytoplasm, n-C14:0), no gene assigned.
- 1,2-Diacyl-sn-glycerol (dihexadecanoyl, n-C16:0) [periplasm] → 1,2-Diacyl-sn-glycerol (dihexadecanoyl, n-C16:0) [cytosol]. 1,2 diacylglycerol transport via flipping (periplasm to cytoplasm, n-C16:0), no gene assigned.
- 1,2-Diacyl-sn-glycerol (dioctadecanoyl, n-C18:0) [periplasm] → 1,2-Diacyl-sn-glycerol (dioctadecanoyl, n-C18:0) [cytosol]. 1,2 diacylglycerol transport via flipping (periplasm to cytoplasm, n-C18:0), no gene assigned.
- 1,2-Diacyl-sn-glycerol (dioctadec-11-enoyl, n-C18:1) [periplasm] → 1,2-Diacyl-sn-glycerol (dioctadec-11-enoyl, n-C18:1) [cytosol]. 1,2 diacylglycerol transport via flipping (periplasm to cytoplasm, n-C18:1), no gene assigned.
- (R)-Propane-1,2-diol [periplasm] ⇌ (R)-Propane-1,2-diol [cytosol]. (R)-Propane-1,2-diol facilitated transport (periplasm), no gene assigned.
- 1,4-alpha-D-glucan [periplasm] + ATP [cytosol] + H2O [cytosol] → 1,4-alpha-D-glucan [cytosol] + ADP [cytosol] + H+ [cytosol] + Phosphate [cytosol]. 1,4-alpha-D-glucan transport via ABC system (periplasm), encoded by IDEJOOOH_02916 and IDEJOOOH_02917 and IDEJOOOH_02918 and IDEJOOOH_02919.
- 2,3-diaminopropionate [periplasm] + H+ [periplasm] → 2,3-diaminopropionate [cytosol] + H+ [cytosol]. 2,3-diaminopropionate transport in via proton symport, no gene assigned.
- 2,5-diketo-D-gluconate [periplasm] + H+ [periplasm] → 2,5-diketo-D-gluconate [cytosol] + H+ [cytosol]. 2 5 diketo D gluconate transport via proton symport  reversible  periplasm, no gene assigned.
- 2-dodecanoyl-sn-glycerol 3-phosphate [periplasm] → 2-dodecanoyl-sn-glycerol 3-phosphate [cytosol]. 2-Acyl-sn-glycero-3-phosphatidate (n-C12:0) transporter via facilitated diffusion (periplasm), encoded by IDEJOOOH_02218.
- 2-tetradec-7-enoyl-sn-glycerol 3-phosphate [periplasm] → 2-tetradec-7-enoyl-sn-glycerol 3-phosphate [cytosol]. 2-Acyl-sn-glycero-3-phosphatidate (n-C14:1) transporter via facilitated diffusion (periplasm), encoded by IDEJOOOH_02218.
- 2-hexadec-9-enoyl-sn-glycerol 3-phosphate [periplasm] → 2-hexadec-9-enoyl-sn-glycerol 3-phosphate [cytosol]. 2-Acyl-sn-glycero-3-phosphatidate (n-C16:1) transporter via facilitated diffusion (periplasm), encoded by IDEJOOOH_02218.
- 2-Acyl-sn-glycero-3-phosphoethanolamine (n-C12:0) [periplasm] → 2-Acyl-sn-glycero-3-phosphoethanolamine (n-C12:0) [cytosol]. 2-Acyl-sn-glycero-3-phosphoethanolamine (n-C12:0) transporter via facilitated diffusion (periplasm), encoded by IDEJOOOH_02218.
- 2-Acyl-sn-glycero-3-phosphoethanolamine (n-C14:0) [periplasm] → 2-Acyl-sn-glycero-3-phosphoethanolamine (n-C14:0) [cytosol]. 2-Acyl-sn-glycero-3-phosphoethanolamine (n-C14:0) transporter via facilitated diffusion (periplasm), encoded by IDEJOOOH_02218.
- 2-Acyl-sn-glycero-3-phosphoethanolamine (n-C14:1) [periplasm] → 2-Acyl-sn-glycero-3-phosphoethanolamine (n-C14:1) [cytosol]. 2-Acyl-sn-glycero-3-phosphoethanolamine (n-C14:1) transporter via facilitated diffusion (periplasm), encoded by IDEJOOOH_02218.
- 2-Acyl-sn-glycero-3-phosphoethanolamine (n-C16:0) [periplasm] → 2-Acyl-sn-glycero-3-phosphoethanolamine (n-C16:0) [cytosol]. 2-Acyl-sn-glycero-3-phosphoethanolamine (n-C16:0) transporter via facilitated diffusion (periplasm), encoded by IDEJOOOH_02218 or IDEJOOOH_02423.
- 2-Acyl-sn-glycero-3-phosphoethanolamine (n-C16:1) [periplasm] → 2-Acyl-sn-glycero-3-phosphoethanolamine (n-C16:1) [cytosol]. 2-Acyl-sn-glycero-3-phosphoethanolamine (n-C16:1) transporter via facilitated diffusion (periplasm), encoded by IDEJOOOH_02218 or IDEJOOOH_02423.
- 2-Acyl-sn-glycero-3-phosphoethanolamine (n-C18:0) [periplasm] → 2-Acyl-sn-glycero-3-phosphoethanolamine (n-C18:0) [cytosol]. 2-Acyl-sn-glycero-3-phosphoethanolamine (n-C18:0) transporter via facilitated diffusion (periplasm), encoded by IDEJOOOH_02218 or IDEJOOOH_02423.
- 2-Acyl-sn-glycero-3-phosphoethanolamine (n-C18:1) [periplasm] → 2-Acyl-sn-glycero-3-phosphoethanolamine (n-C18:1) [cytosol]. 2-Acyl-sn-glycero-3-phosphoethanolamine (n-C18:1) transporter via facilitated diffusion (periplasm), encoded by IDEJOOOH_02218 or IDEJOOOH_02423.
- 2-Acyl-sn-glycero-3-phosphoglycerol (n-C12:0) [periplasm] → 2-Acyl-sn-glycero-3-phosphoglycerol (n-C12:0) [cytosol]. 2-Acyl-sn-glycero-3-phosphoglycerol (n-C12:0) transporter via facilitated diffusion (periplasm), encoded by IDEJOOOH_02218.
- 2-Acyl-sn-glycero-3-phosphoglycerol (n-C14:0) [periplasm] → 2-Acyl-sn-glycero-3-phosphoglycerol (n-C14:0) [cytosol]. 2-Acyl-sn-glycero-3-phosphoglycerol (n-C14:0) transporter via facilitated diffusion (periplasm), encoded by IDEJOOOH_02218.
- 2-Acyl-sn-glycero-3-phosphoglycerol (n-C14:1) [periplasm] → 2-Acyl-sn-glycero-3-phosphoglycerol (n-C14:1) [cytosol]. 2-Acyl-sn-glycero-3-phosphoglycerol (n-C14:1) transporter via facilitated diffusion (periplasm), encoded by IDEJOOOH_02218.
- 2-Acyl-sn-glycero-3-phosphoglycerol (n-C16:0) [periplasm] → 2-Acyl-sn-glycero-3-phosphoglycerol (n-C16:0) [cytosol]. 2-Acyl-sn-glycero-3-phosphoglycerol (n-C16:0) transporter via facilitated diffusion (periplasm), encoded by IDEJOOOH_02218 or IDEJOOOH_02423.
- 2-Acyl-sn-glycero-3-phosphoglycerol (n-C16:1) [periplasm] → 2-Acyl-sn-glycero-3-phosphoglycerol (n-C16:1) [cytosol]. 2-Acyl-sn-glycero-3-phosphoglycerol (n-C16:1) transporter via facilitated diffusion (periplasm), encoded by IDEJOOOH_02218 or IDEJOOOH_02423.
- 2-Acyl-sn-glycero-3-phosphoglycerol (n-C18:0) [periplasm] → 2-Acyl-sn-glycero-3-phosphoglycerol (n-C18:0) [cytosol]. 2-Acyl-sn-glycero-3-phosphoglycerol (n-C18:0) transporter via facilitated diffusion (periplasm), encoded by IDEJOOOH_02218 or IDEJOOOH_02423.
- 2-Acyl-sn-glycero-3-phosphoglycerol (n-C18:1) [periplasm] → 2-Acyl-sn-glycero-3-phosphoglycerol (n-C18:1) [cytosol]. 2-Acyl-sn-glycero-3-phosphoglycerol (n-C18:1) transporter via facilitated diffusion (periplasm), encoded by IDEJOOOH_02218 or IDEJOOOH_02423.
- 2-Dehydro-D-gluconate [periplasm] + H+ [periplasm] → 2-Dehydro-D-gluconate [cytosol] + H+ [cytosol]. 2 ketogluconate transporter, encoded by IDEJOOOH_03010.
- 2-Oxobutanoate [periplasm] + H+ [periplasm] → 2-Oxobutanoate [cytosol] + H+ [cytosol]. 2-oxobutanoate transport out via proton symport (periplasm), no gene assigned.
- D-Glycerate 2-phosphate [periplasm] + Phosphate [cytosol] → D-Glycerate 2-phosphate [cytosol] + Phosphate [periplasm]. D Glycerate 2 phosphate phosphate antiporter periplasm, no gene assigned.
- 3-Phospho-D-glycerate [periplasm] + Phosphate [cytosol] → 3-Phospho-D-glycerate [cytosol] + Phosphate [periplasm]. 3 Phospho D glycerate phosphate antiporter periplasm, no gene assigned.
- 3,4-Dihydroxybenzoate [periplasm] + H+ [periplasm] → 3,4-Dihydroxybenzoate [cytosol] + H+ [cytosol]. 3,4DHBZ1t LPAREN pp RPAREN, encoded by IDEJOOOH_00285.
- 4-aminobenzoyl-glutamate [periplasm] + H+ [periplasm] → 4-aminobenzoyl-glutamate [cytosol] + H+ [cytosol]. P-aminobenzoyl glutamate:H+ symporter, encoded by IDEJOOOH_02420.
- 4-Hydroxyphenylacetate [periplasm] + H+ [periplasm] → 4-Hydroxyphenylacetate [cytosol] + H+ [cytosol]. 4 hydroxyphenylacetate transport in via proton symport periplasm, encoded by IDEJOOOH_03019.
- 4 Hydroxyphenylacetic acid C8H8O3 [periplasm] + H+ [periplasm] → 4 Hydroxyphenylacetic acid C8H8O3 [cytosol] + H+ [cytosol]. 4 hydroxyphenylacetate transport in via proton symport periplasm, encoded by IDEJOOOH_03019.
- 4-Hydroxy-L-threonine [periplasm] + H+ [periplasm] → 4-Hydroxy-L-threonine [cytosol] + H+ [cytosol]. 4-hydroxy-L-threonine transport, no gene assigned.
- 4 Oxopentanoate [periplasm] + Sodium [periplasm] → 4 Oxopentanoate [cytosol] + Sodium [cytosol]. 4 Oxopentanoate transport via Na symport, encoded by IDEJOOOH_04076.
- 5-Dehydro-D-gluconate [periplasm] + H+ [periplasm] → 5-Dehydro-D-gluconate [cytosol] + H+ [cytosol]. 5-Dehydro-D-gluconate transport via proton symport, reversible (periplasm), encoded by IDEJOOOH_03894.
- 5-Methylthio-D-ribose [periplasm] + H+ [periplasm] → 5-Methylthio-D-ribose [cytosol] + H+ [cytosol]. 5-Methylthio-D-ribose transport via proton symport (periplasm), no gene assigned.
- 6-Hydroxynicotinate [periplasm] + H+ [periplasm] → 6-Hydroxynicotinate [cytosol] + H+ [cytosol]. 6 Hydroxy Nicotinic acid transport via proton symport  periplasm, encoded by IDEJOOOH_03019.
- Acetoacetate [periplasm] + H+ [periplasm] → Acetoacetate [cytosol] + H+ [cytosol]. Acetoacetate transport via proton symport  (periplasm), no gene assigned.
- N-Acetylneuraminate [periplasm] + H+ [periplasm] → N-Acetylneuraminate [cytosol] + H+ [cytosol]. N-acetylneuraminate proton symport (periplasm), encoded by IDEJOOOH_03038.
- Cis-Aconitate [periplasm] + Sodium [periplasm] → Cis-Aconitate [cytosol] + Sodium [cytosol]. Citrate transport via sodium symport  periplasm, no gene assigned.
- O-Acetyl-L-serine [cytosol] → O-Acetyl-L-serine [periplasm]. O-Acetyl-L-serine export via facilitated transport, encoded by IDEJOOOH_01135 or IDEJOOOH_01937 or IDEJOOOH_01994 or IDEJOOOH_02637.
- Acetate [periplasm] + H+ [periplasm] → Acetate [cytosol] + H+ [cytosol]. Acetate reversible transport via proton symport (periplasm), encoded by IDEJOOOH_03430.
- Acetate [periplasm] + Sodium [periplasm] → Acetate [cytosol] + Sodium [cytosol]. Na+/Acetate symport (periplasm), encoded by IDEJOOOH_04075.
- Adenine [periplasm] + H+ [periplasm] → Adenine [cytosol] + H+ [cytosol]. Adenine transport via proton symport (reversible) (periplasm), encoded by IDEJOOOH_00339 or IDEJOOOH_03036 or IDEJOOOH_04280.
- Adenosine [periplasm] + H+ [periplasm] → Adenosine [cytosol] + H+ [cytosol]. Adenosine transport in via proton symport (periplasm), encoded by IDEJOOOH_01837 or IDEJOOOH_03093.
- 2-Aminoethylphosphonate [periplasm] + ATP [cytosol] + H2O [cytosol] → 2-Aminoethylphosphonate [cytosol] + ADP [cytosol] + H+ [cytosol] + Phosphate [cytosol]. AEP transport via ABC system periplasm, encoded by IDEJOOOH_04004 or (IDEJOOOH_00092 and IDEJOOOH_00093) or (IDEJOOOH_01995 and IDEJOOOH_01996).
- 2-Oxoglutarate [periplasm] + H+ [periplasm] → 2-Oxoglutarate [cytosol] + H+ [cytosol]. 2-oxoglutarate reversible transport via symport (periplasm), encoded by IDEJOOOH_03604.
- D-Alanyl-D-alanine [periplasm] + ATP [cytosol] + H2O [cytosol] → ADP [cytosol] + D-Alanyl-D-alanine [cytosol] + H+ [cytosol] + Phosphate [cytosol]. D-alanyl-D-alanine (DalaDala) transport via ABC system (periplasm), encoded by (IDEJOOOH_01403 and IDEJOOOH_01405 and IDEJOOOH_02056 and IDEJOOOH_02825) or (IDEJOOOH_01403 and IDEJOOOH_02056 and IDEJOOOH_02822 and IDEJOOOH_02823) or (IDEJOOOH_02055 and IDEJOOOH_02823 and IDEJOOOH_02971 and IDEJOOOH_02974) or (IDEJOOOH_01403 and IDEJOOOH_02056 and IDEJOOOH_02822 and IDEJOOOH_02823 and IDEJOOOH_02825) or (IDEJOOOH_02055 and IDEJOOOH_02823 and IDEJOOOH_02971 and IDEJOOOH_02974 and IDEJOOOH_04502) or (IDEJOOOH_02880 and IDEJOOOH_02881 and IDEJOOOH_02882 and IDEJOOOH_02883 and IDEJOOOH_02884).
- Allantoin [periplasm] + H+ [periplasm] → Allantoin [cytosol] + H+ [cytosol]. Allantoin transport in via proton symport (periplasm), encoded by IDEJOOOH_01487.
- D-Allose [periplasm] + ATP [cytosol] + H2O [cytosol] → ADP [cytosol] + D-Allose [cytosol] + H+ [cytosol] + Phosphate [cytosol]. D-allose transport via ABC system (periplasm), encoded by IDEJOOOH_00124 and IDEJOOOH_04039.
- Ampicillin [periplasm] → Ampicillin [cytosol]. Ampicilin transport  periplasm, no gene assigned.
- L-Asparagine [periplasm] + H+ [periplasm] → L-Asparagine [cytosol] + H+ [cytosol]. L-asparagine reversible transport via proton symport (periplasm), encoded by IDEJOOOH_03733.
- Arsenate [periplasm] + H+ [periplasm] → Arsenate [cytosol] + H+ [cytosol]. Arsenate reversible transport via symport (periplasm), encoded by IDEJOOOH_00948.
- L-Aspartate [periplasm] + ATP [cytosol] + H2O [cytosol] → ADP [cytosol] + L-Aspartate [cytosol] + H+ [cytosol] + Phosphate [cytosol]. L-aspartate transport via ABC system (periplasm) (EC 3.6.3.21), encoded by (IDEJOOOH_02357 and IDEJOOOH_02358 and IDEJOOOH_02359) or (IDEJOOOH_01069 and IDEJOOOH_01070 and IDEJOOOH_01071 and IDEJOOOH_01072) or (IDEJOOOH_04121 and IDEJOOOH_04122 and IDEJOOOH_04123 and IDEJOOOH_04124).
- L-Aspartate [periplasm] + 2 H+ [periplasm] → L-Aspartate [cytosol] + 2 H+ [cytosol]. Aspartate transport via proton symport (2 H) (periplasm), encoded by IDEJOOOH_02863.
- L-Aspartate [periplasm] + 3 H+ [periplasm] → L-Aspartate [cytosol] + 3 H+ [cytosol]. L-asparate transport via proton symport (3 H) (periplasm), encoded by IDEJOOOH_04648.
- L-Aspartate [periplasm] + H+ [periplasm] → L-Aspartate [cytosol] + H+ [cytosol]. L-aspartate transport in via proton symport (periplasm), encoded by IDEJOOOH_04078.
- Beta-Alanine [periplasm] + H+ [periplasm] → Beta-Alanine [cytosol] + H+ [cytosol]. Beta-alanine transport in via proton symport (periplasm), encoded by IDEJOOOH_00719.
- ATP [cytosol] + H2O [cytosol] + Bicarbonate [periplasm] → ADP [cytosol] + H+ [cytosol] + Bicarbonate [cytosol] + Phosphate [cytosol]. Bicarbonate transport via ABC system (periplasm), encoded by IDEJOOOH_01964.
- Biotin [periplasm] + H+ [periplasm] → Biotin [cytosol] + H+ [cytosol]. Biotin transport via proton symport (periplasm), no gene assigned.
- Butanol [periplasm] + H+ [periplasm] → Butanol [cytosol] + H+ [cytosol]. Butanol transport via proton symport (periplasm), no gene assigned.
- ATP [cytosol] + Butanesulfonate [periplasm] + H2O [cytosol] → ADP [cytosol] + Butanesulfonate [cytosol] + H+ [cytosol] + Phosphate [cytosol]. Butanesulfonate transport via ABC system (periplasm), encoded by IDEJOOOH_00761 or IDEJOOOH_01964 or IDEJOOOH_02513 or IDEJOOOH_02967 or (IDEJOOOH_00761 and IDEJOOOH_00763) or (IDEJOOOH_00761 and IDEJOOOH_00764) or (IDEJOOOH_00231 and IDEJOOOH_00763 and IDEJOOOH_00764) or (IDEJOOOH_00761 and IDEJOOOH_00763 and IDEJOOOH_00764) or (IDEJOOOH_02634 and IDEJOOOH_02635 and IDEJOOOH_02636).
- Benzyl alcohol [periplasm] + H+ [periplasm] → Benzyl alcohol [cytosol] + H+ [cytosol]. Benzyl alcohol transport in via proton symport (periplasm), no gene assigned.
- Benzaldehyde [periplasm] + H+ [periplasm] → Benzaldehyde [cytosol] + H+ [cytosol]. Benzaldehyde transport in via proton symport (periplasm), no gene assigned.
- Benzoate [periplasm] + H+ [periplasm] → Benzoate [cytosol] + H+ [cytosol]. Benzoate transport in via proton symport (periplasm), encoded by IDEJOOOH_01265.
- ATP [cytosol] + Calcium [periplasm] + H2O [cytosol] → ADP [cytosol] + Calcium [cytosol] + H+ [cytosol] + Phosphate [cytosol]. Calcium transport via ABC system (periplasm) (EC 3.6.3.8), encoded by IDEJOOOH_01855.
- Cadmium [cytosol] + H+ [periplasm] + Potassium [periplasm] → Cadmium [periplasm] + H+ [cytosol] + Potassium [cytosol]. Cadmium (Cd+2) transport out via proton antiport (periplasm), encoded by IDEJOOOH_00104 and IDEJOOOH_00529.
- ATP [cytosol] + Cys Gly [periplasm] + H2O [cytosol] → ADP [cytosol] + Cys Gly [cytosol] + H+ [cytosol] + Phosphate [cytosol]. L-Cysteinylglycine (Cys-Gly) transport via ABC system (periplasm), encoded by (IDEJOOOH_02055 and IDEJOOOH_02823 and IDEJOOOH_02971 and IDEJOOOH_02974) or (IDEJOOOH_02055 and IDEJOOOH_02823 and IDEJOOOH_02971 and IDEJOOOH_02974 and IDEJOOOH_04502) or (IDEJOOOH_02880 and IDEJOOOH_02881 and IDEJOOOH_02882 and IDEJOOOH_02883 and IDEJOOOH_02884).
- Chloramphenicol [periplasm] → Chloramphenicol [cytosol]. Chloramphenicol transport via diffusion  periplasm to cytosol, no gene assigned.
- CO2 [periplasm] ⇌ CO2 [cytosol]. CO2 transporter via diffusion (periplasm), spontaneous (no gene).
- Co2+ [cytosol] + H+ [periplasm] + Potassium [periplasm] → Co2+ [periplasm] + H+ [cytosol] + Potassium [cytosol]. Cobalt transport out via proton antiporter (periplasm), encoded by IDEJOOOH_00104 and IDEJOOOH_00529.
- Creatine cytosol [periplasm] + H+ [periplasm] → Creatine cytosol [cytosol] + H+ [cytosol]. Creatine transport via proton symport  reversible  periplasm, encoded by IDEJOOOH_04056.
- ATP [cytosol] + L-Carnitine [periplasm] + H2O [cytosol] → ADP [cytosol] + L-Carnitine [cytosol] + H+ [cytosol] + Phosphate [cytosol]. L-carnitine transport via ABC system (periplasm), encoded by (IDEJOOOH_00309 and IDEJOOOH_00310 and IDEJOOOH_00312) or (IDEJOOOH_00310 and IDEJOOOH_00311 and IDEJOOOH_00312) or (IDEJOOOH_03615 and IDEJOOOH_03616 and IDEJOOOH_03617).
- L-Carnitine [periplasm] + H+ [periplasm] → L-Carnitine [cytosol] + H+ [cytosol]. L-carnitine outward transport (H+ antiport), encoded by IDEJOOOH_02763 or IDEJOOOH_03429.
- L-Carnitine [periplasm] + Gamma-butyrobetaine [cytosol] → L-Carnitine [cytosol] + Gamma-butyrobetaine [periplasm]. Carnitine/butyrobetaine antiporter (periplasm), no gene assigned.
- ATP [cytosol] + Chromate [periplasm] + H2O [cytosol] → ADP [cytosol] + Chromate [cytosol] + H+ [cytosol] + Phosphate [cytosol]. Chromate transport via ABC system (periplasm), encoded by IDEJOOOH_00093 or IDEJOOOH_01110.
- Cytosine [periplasm] + H+ [periplasm] → Cytosine [cytosol] + H+ [cytosol]. Cytosine transport in via proton symport (periplasm), encoded by IDEJOOOH_02143.
- ATP [cytosol] + Crotonobetaine [periplasm] + H2O [cytosol] → ADP [cytosol] + Crotonobetaine [cytosol] + H+ [cytosol] + Phosphate [cytosol]. Crotonobetaine transport via ABC system (periplasm), encoded by IDEJOOOH_03615 and IDEJOOOH_03616 and IDEJOOOH_03617.
- Crotonobetaine [periplasm] + H+ [periplasm] ⇌ Crotonobetaine [cytosol] + H+ [cytosol]. Cronobetaine outward transport (H+ antiport), encoded by IDEJOOOH_02763 or IDEJOOOH_03429.
- Hydrogen cyanide [periplasm] + H+ [periplasm] → Hydrogen cyanide [cytosol] + H+ [cytosol]. Cyanate transport via proton symport  periplasm, encoded by IDEJOOOH_01448.
- Cyanate [periplasm] + H+ [periplasm] → Cyanate [cytosol] + H+ [cytosol]. Cyanate transport via proton symport (periplasm), encoded by IDEJOOOH_01448.
- ATP [cytosol] + D-Cysteine [periplasm] + H2O [cytosol] → ADP [cytosol] + D-Cysteine [cytosol] + H+ [cytosol] + Phosphate [cytosol]. D-cysteine uptake via ABC system (periplasm), no gene assigned.
- Cytidine [periplasm] + H+ [periplasm] → Cytidine [cytosol] + H+ [cytosol]. Cytidine transport in via proton symport (periplasm), encoded by IDEJOOOH_01837 or IDEJOOOH_03093.
- Deoxyadenosine [periplasm] + H+ [periplasm] → Deoxyadenosine [cytosol] + H+ [cytosol]. Deoxyadenosine transport in via proton symport (periplasm), encoded by IDEJOOOH_01837 or IDEJOOOH_03093.
- D-Alanine [periplasm] + ATP [cytosol] + H2O [cytosol] → ADP [cytosol] + D-Alanine [cytosol] + H+ [cytosol] + Phosphate [cytosol]. D-alanine transport via ABC peptide transporter, encoded by IDEJOOOH_04489 and IDEJOOOH_04490 and IDEJOOOH_04491 and IDEJOOOH_04492 and IDEJOOOH_04493.
- D-Alanine [periplasm] + H+ [periplasm] → D-Alanine [cytosol] + H+ [cytosol]. D-alanine transport in via proton symport (periplasm), encoded by IDEJOOOH_00719.
- Meso-2,6-Diaminoheptanedioate [periplasm] + ATP [cytosol] + H2O [cytosol] → Meso-2,6-Diaminoheptanedioate [cytosol] + ADP [cytosol] + H+ [cytosol] + Phosphate [cytosol]. M-diaminopimelic acid ABC transport (periplasm), encoded by IDEJOOOH_01889.
- Deoxycytidine [periplasm] + H+ [periplasm] → Deoxycytidine [cytosol] + H+ [cytosol]. Deoxycytidine transport in via proton symport (periplasm), encoded by IDEJOOOH_01837 or IDEJOOOH_03093.
- 2-Dehydro-3-deoxy-D-gluconate [periplasm] + H+ [periplasm] → 2-Dehydro-3-deoxy-D-gluconate [cytosol] + H+ [cytosol]. 2-dehydro-3-deoxy-D-gluconate transport via proton symport, reversible (periplasm), encoded by IDEJOOOH_03014.
- Deoxyguanosine [periplasm] + H+ [periplasm] → Deoxyguanosine [cytosol] + H+ [cytosol]. Deoxyguanosine transport in via proton symport (periplasm), encoded by IDEJOOOH_01837.
- Dihydroxyacetone [periplasm] ⇌ Dihydroxyacetone [cytosol]. Dihydroxyacetone transport via facilitated diffusion (periplasm), no gene assigned.
- Deoxyinosine [periplasm] + H+ [periplasm] → Deoxyinosine [cytosol] + H+ [cytosol]. Deoxyinosine transport in via proton symport (periplasm), encoded by IDEJOOOH_01837.
- Deoxyribose [periplasm] + H+ [periplasm] → Deoxyribose [cytosol] + H+ [cytosol]. Deoxy D ribose transport via proton symport periplasm, encoded by IDEJOOOH_04569.
- H+ [periplasm] + D-Serine [periplasm] → H+ [cytosol] + D-Serine [cytosol]. D-serine transport in via proton symport (periplasm), encoded by IDEJOOOH_00719.
- Deoxyuridine [periplasm] + H+ [periplasm] → Deoxyuridine [cytosol] + H+ [cytosol]. Deoxyuridine transport in via proton symport (periplasm), encoded by IDEJOOOH_01837 or IDEJOOOH_03093.
- 1-deoxy-D-xylulose [periplasm] + H+ [periplasm] → 1-deoxy-D-xylulose [cytosol] + H+ [cytosol]. 1-deoxy-d-xyluose transport, no gene assigned.
- H+ [periplasm] + D-Lactate [periplasm] → H+ [cytosol] + D-Lactate [cytosol]. D-lactate transport via proton symport (periplasm), no gene assigned.
- Ethanolamine [periplasm] + H+ [periplasm] → Ethanolamine [cytosol] + H+ [cytosol]. Ethanolamine transport in via proton symport, encoded by IDEJOOOH_01377.
- ATP [cytosol] + Ethanesulfonate [periplasm] + H2O [cytosol] → ADP [cytosol] + Ethanesulfonate [cytosol] + H+ [cytosol] + Phosphate [cytosol]. Ethanesulfonate transport via ABC system (periplasm), encoded by IDEJOOOH_00761 or IDEJOOOH_01964 or IDEJOOOH_02513 or IDEJOOOH_02967 or (IDEJOOOH_00761 and IDEJOOOH_00763) or (IDEJOOOH_00761 and IDEJOOOH_00764) or (IDEJOOOH_00231 and IDEJOOOH_00763 and IDEJOOOH_00764) or (IDEJOOOH_00761 and IDEJOOOH_00763 and IDEJOOOH_00764).
- Ethanol [periplasm] ⇌ Ethanol [cytosol]. Ethanol reversible transport via diffusion (periplasm), spontaneous (no gene).
- D-Fructose 6-phosphate [periplasm] + 2 Phosphate [cytosol] → D-Fructose 6-phosphate [cytosol] + 2 Phosphate [periplasm]. Fructose-6-phosphate transport via phosphate antiport (periplasm), no gene assigned.
- ATP [cytosol] + CoA [cytosol] + H+ [periplasm] + Isobutyrate [periplasm] → AMP [cytosol] + H+ [cytosol] + Isobutyryl-CoA [cytosol] + Diphosphate [cytosol]. Fatty-acid--CoA ligase (isobutanoate transport via vectoral Co-A coupling), no gene assigned.
- ATP [cytosol] + Butyrate (n-C4:0) [periplasm] + CoA [cytosol] + H+ [periplasm] → AMP [cytosol] + Butanoyl-CoA [cytosol] + H+ [cytosol] + Diphosphate [cytosol]. Fatty-acid--CoA ligase (butanoate transport via vectoral Co-A coupling), no gene assigned.
- 3-Methylbutanoic acid [periplasm] + ATP [cytosol] + CoA [cytosol] + H+ [periplasm] → AMP [cytosol] + H+ [cytosol] + Isovaleryl-CoA [cytosol] + Diphosphate [cytosol]. Fatty-acid--CoA ligase (isovalerate transport via vectoral Co-A coupling), no gene assigned.
- ATP [cytosol] + CoA [cytosol] + H+ [periplasm] + Pentanoate [periplasm] → AMP [cytosol] + H+ [cytosol] + Diphosphate [cytosol] + Pentanoyl-CoA [cytosol]. Fatty-acid--CoA ligase (pentanoate / valerate transport via vectoral Co-A coupling), no gene assigned.
- FAD [cytosol] → FAD [periplasm]. FAD transporter, periplasm, encoded by IDEJOOOH_04481.
- Formaldehyde [periplasm] ⇌ Formaldehyde [cytosol]. Formaldehyde transport via diffusion (periplasm), spontaneous (no gene).
- Iron (Fe3+) [periplasm] + GTP [cytosol] + H2O [cytosol] → Iron (Fe3+) [cytosol] + GDP [cytosol] + H+ [cytosol] + Phosphate [cytosol]. Iron (III) transport via ABC system (GTP) (periplasm), encoded by IDEJOOOH_03693.
- ATP [cytosol] + Enterochelin [cytosol] + H2O [cytosol] → ADP [cytosol] + Enterochelin [periplasm] + H+ [cytosol] + Phosphate [cytosol]. Enterochelin transport2 via ABC system periplasm, encoded by IDEJOOOH_03241.
- Enterochelin [cytosol] + H+ [periplasm] → Enterochelin [periplasm] + H+ [cytosol]. Enterochelin transport (secretion), encoded by IDEJOOOH_04482.
- FMN C17H19N4O9P [cytosol] → FMN C17H19N4O9P [periplasm]. FMN transporter, periplasm, encoded by IDEJOOOH_04481.
- Formamide [cytosol] ⇌ Formamide [periplasm]. Formamide transport, no gene assigned.
- Fructoselysine [periplasm] + H+ [periplasm] → Fructoselysine [cytosol] + H+ [cytosol]. Fructoselysine transport via proton symport (periplasm), no gene assigned.
- D-Fructuronate [periplasm] + H+ [periplasm] → D-Fructuronate [cytosol] + H+ [cytosol]. D-fructuronate transport via proton symport, reversible (periplasm), encoded by IDEJOOOH_00158.
- L-Fucose [periplasm] + H+ [periplasm] → L-Fucose [cytosol] + H+ [cytosol]. L-fucose transport via proton symport (periplasm), encoded by IDEJOOOH_02118.
- Fumarate [periplasm] + 2 H+ [periplasm] → Fumarate [cytosol] + 2 H+ [cytosol]. Fumarate transport via proton symport (2 H) (periplasm), encoded by IDEJOOOH_02863.
- Fumarate [periplasm] + Succinate [cytosol] ⇌ Fumarate [cytosol] + Succinate [periplasm]. Succinate:fumarate antiporter (periplasm), encoded by IDEJOOOH_04648.
- 2 H+ [periplasm] + Succinate [periplasm] → 2 H+ [cytosol] + Succinate [cytosol]. Succinate transport via proton symport (2 H) (periplasm), encoded by IDEJOOOH_02863 or IDEJOOOH_03430.
- Succinate [cytosol] + L-tartrate [periplasm] ⇌ Succinate [periplasm] + L-tartrate [cytosol]. Tartrate/succinate antiporter (periplasm), encoded by IDEJOOOH_00544.
- 3 H+ [periplasm] + Succinate [periplasm] → 3 H+ [cytosol] + Succinate [cytosol]. Succintate transport via proton symport (3 H) (periplasm), encoded by IDEJOOOH_04648.
- Fumarate [periplasm] + 3 H+ [periplasm] → Fumarate [cytosol] + 3 H+ [cytosol]. Fumarate transport via proton symport (3 H) (periplasm), encoded by IDEJOOOH_04648.
- ATP [cytosol] + Sn-Glycero-3-phosphocholine [periplasm] + H2O [cytosol] → ADP [cytosol] + Sn-Glycero-3-phosphocholine [cytosol] + H+ [cytosol] + Phosphate [cytosol]. Sn-glycerol-3-phosphocholine transport via ABC system (periplasm), encoded by IDEJOOOH_02716 and IDEJOOOH_02717 and IDEJOOOH_02718 and IDEJOOOH_02719.
- ATP [cytosol] + Sn-Glycero-3-phosphoethanolamine [periplasm] + H2O [cytosol] → ADP [cytosol] + Sn-Glycero-3-phosphoethanolamine [cytosol] + H+ [cytosol] + Phosphate [cytosol]. Sn-glycerol-3-phosphoethanolamine transport via ABC system (periplasm), encoded by IDEJOOOH_02716 and IDEJOOOH_02717 and IDEJOOOH_02718 and IDEJOOOH_02719.
- ATP [cytosol] + Glycerophosphoglycerol [periplasm] + H2O [cytosol] → ADP [cytosol] + Glycerophosphoglycerol [cytosol] + H+ [cytosol] + Phosphate [cytosol]. Sn-glycerol-3-phosphoglycerol transport via ABC system (periplasm), encoded by IDEJOOOH_02716 and IDEJOOOH_02717 and IDEJOOOH_02718 and IDEJOOOH_02719.
- ATP [cytosol] + Sn-Glycero-3-phospho-1-inositol [periplasm] + H2O [cytosol] → ADP [cytosol] + Sn-Glycero-3-phospho-1-inositol [cytosol] + H+ [cytosol] + Phosphate [cytosol]. Sn-glycerol-3-phosphoethanolamine transport via ABC system (periplasm), encoded by IDEJOOOH_02716 and IDEJOOOH_02717 and IDEJOOOH_02718 and IDEJOOOH_02719.
- ATP [cytosol] + Glycerophosphoserine [periplasm] + H2O [cytosol] → ADP [cytosol] + Glycerophosphoserine [cytosol] + H+ [cytosol] + Phosphate [cytosol]. Sn-glycerol-3-phosphoserine transport via ABC system (periplasm), encoded by IDEJOOOH_02716 and IDEJOOOH_02717 and IDEJOOOH_02718 and IDEJOOOH_02719.
- D-Glucose 6-phosphate [periplasm] + 2 Phosphate [cytosol] → D-Glucose 6-phosphate [cytosol] + 2 Phosphate [periplasm]. Glucose-6-phosphate transport via phosphate antiport (periplasm), no gene assigned.
- L-Galactonate [periplasm] + H+ [periplasm] → L-Galactonate [cytosol] + H+ [cytosol]. L-galactonate transport via proton symport (periplasm), encoded by IDEJOOOH_02814.
- D-Galactonate [periplasm] + H+ [periplasm] → D-Galactonate [cytosol] + H+ [cytosol]. D-galactonate transport via proton symport (periplasm), encoded by IDEJOOOH_00066.
- D-Galactarate [periplasm] + H+ [periplasm] → D-Galactarate [cytosol] + H+ [cytosol]. D-galactarte transport via proton symport, reversible (periplasm), encoded by IDEJOOOH_00066 or IDEJOOOH_01150 or IDEJOOOH_02177 or IDEJOOOH_02379.
- D-Galacturonate [periplasm] + H+ [periplasm] → D-Galacturonate [cytosol] + H+ [cytosol]. D-galacturonate transport via proton symport, reversible (periplasm), encoded by IDEJOOOH_01276.
- ATP [cytosol] + D-Galactose [periplasm] + H2O [cytosol] → ADP [cytosol] + D-Galactose [cytosol] + H+ [cytosol] + Phosphate [cytosol]. D-galactose transport via ABC system (periplasm) (EC 3.6.3.17), encoded by (IDEJOOOH_00343 and IDEJOOOH_00344) or (IDEJOOOH_00342 and IDEJOOOH_00343 and IDEJOOOH_00345) or (IDEJOOOH_03301 and IDEJOOOH_03302 and IDEJOOOH_03303) or (IDEJOOOH_03301 and IDEJOOOH_03303 and IDEJOOOH_04039) or (IDEJOOOH_00342 and IDEJOOOH_00343 and IDEJOOOH_00344 and IDEJOOOH_00345).
- D-Galactose [periplasm] + H+ [periplasm] → D-Galactose [cytosol] + H+ [cytosol]. D-galactose transport in via proton symport (periplasm), encoded by IDEJOOOH_02289.
- D-Glucosamine 6-phosphate [periplasm] + 2 Phosphate [cytosol] → D-Glucosamine 6-phosphate [cytosol] + 2 Phosphate [periplasm]. D-Glucosamine 6-phosphate transport via phosphate antiport (periplasm), no gene assigned.